Transport in an organism or community that the file does not name (part 44 of 111)
Subsystem of modelKMX_COL (edkerk/pcSecYeastSpecies), a genome-scale metabolic model of an organism or community that the file does not name. It holds 21465 reactions and 269 genes.
The model file names no subsystems; reactions are grouped by the subsystem or pathway that their identifiers have in BiGG, VMH, KEGG or MetaCyc, so a group may be only a fragment of its pathway.

5793. r_0750_3_fwd_complex_formation
   KLMA 40404 folding [mitochondrion] => r 0750 3 fwd complex [cytoplasm]

5794. r_0750_3_rvs_complex_formation
   KLMA 40404 folding [mitochondrion] => r 0750 3 rvs complex [cytoplasm]

5795. r_0751_complex_formation
   KLMA 70175 folding [mitochondrion] => r 0751 complex [cytoplasm]

5796. r_0752_1_complex_formation
   KLMA 10437 folding [peroxisome] => r 0752 1 complex [cytoplasm]

5797. r_0752_2_complex_formation
   KLMA 20774 folding [peroxisome] => r 0752 2 complex [cytoplasm]

5798. r_0752_3_complex_formation
   KLMA 30640 folding [peroxisome] => r 0752 3 complex [cytoplasm]

5799. r_0756_complex_formation
   KLMA 70175 folding [mitochondrion] => r 0756 complex [cytoplasm]

5800. r_0757_fwd_complex_formation
   KLMA 30424 folding [mitochondrion] => r 0757 fwd complex [cytoplasm]

5801. r_0757_rvs_complex_formation
   KLMA 30424 folding [mitochondrion] => r 0757 rvs complex [cytoplasm]

5802. r_0758_fwd_complex_formation
   KLMA 30424 folding [mitochondrion] => r 0758 fwd complex [cytoplasm]

5803. r_0758_rvs_complex_formation
   KLMA 30424 folding [mitochondrion] => r 0758 rvs complex [cytoplasm]

5804. r_0759_2_complex_formation
   KLMA 40083 folding [peroxisome] => r 0759 2 complex [cytoplasm]

5805. r_0760_2_complex_formation
   KLMA 40083 folding [peroxisome] => r 0760 2 complex [cytoplasm]

5806. r_0761_1_fwd_complex_formation
   KLMA 30695 folding [mitochondrion] => r 0761 1 fwd complex [cytoplasm]

5807. r_0761_1_rvs_complex_formation
   KLMA 30695 folding [mitochondrion] => r 0761 1 rvs complex [cytoplasm]

5808. r_0774_1_fwd_complex_formation
   KLMA 20673 folding [nucleus] => r 0774 1 fwd complex [cytoplasm]

5809. r_0774_1_rvs_complex_formation
   KLMA 20673 folding [nucleus] => r 0774 1 rvs complex [cytoplasm]

5810. r_0774_2_fwd_complex_formation
   KLMA 50012 folding [mitochondrion] => r 0774 2 fwd complex [cytoplasm]

5811. r_0774_2_rvs_complex_formation
   KLMA 50012 folding [mitochondrion] => r 0774 2 rvs complex [cytoplasm]

5812. r_0774_3_fwd_complex_formation
   KLMA 40404 folding [mitochondrion] => r 0774 3 fwd complex [cytoplasm]

5813. r_0774_3_rvs_complex_formation
   KLMA 40404 folding [mitochondrion] => r 0774 3 rvs complex [cytoplasm]

5814. r_0776_1_fwd_complex_formation
   KLMA 20673 folding [nucleus] => r 0776 1 fwd complex [cytoplasm]

5815. r_0776_1_rvs_complex_formation
   KLMA 20673 folding [nucleus] => r 0776 1 rvs complex [cytoplasm]

5816. r_0776_2_fwd_complex_formation
   KLMA 50012 folding [mitochondrion] => r 0776 2 fwd complex [cytoplasm]

5817. r_0776_2_rvs_complex_formation
   KLMA 50012 folding [mitochondrion] => r 0776 2 rvs complex [cytoplasm]

5818. r_0776_3_fwd_complex_formation
   KLMA 40404 folding [mitochondrion] => r 0776 3 fwd complex [cytoplasm]

5819. r_0776_3_rvs_complex_formation
   KLMA 40404 folding [mitochondrion] => r 0776 3 rvs complex [cytoplasm]

5820. r_0777_1_fwd_complex_formation
   KLMA 20673 folding [nucleus] => r 0777 1 fwd complex [cytoplasm]

5821. r_0777_1_rvs_complex_formation
   KLMA 20673 folding [nucleus] => r 0777 1 rvs complex [cytoplasm]

5822. r_0777_2_fwd_complex_formation
   KLMA 50012 folding [mitochondrion] => r 0777 2 fwd complex [cytoplasm]

5823. r_0777_2_rvs_complex_formation
   KLMA 50012 folding [mitochondrion] => r 0777 2 rvs complex [cytoplasm]

5824. r_0777_3_fwd_complex_formation
   KLMA 40404 folding [mitochondrion] => r 0777 3 fwd complex [cytoplasm]

5825. r_0777_3_rvs_complex_formation
   KLMA 40404 folding [mitochondrion] => r 0777 3 rvs complex [cytoplasm]

5826. r_0778_1_fwd_complex_formation
   KLMA 20673 folding [nucleus] => r 0778 1 fwd complex [cytoplasm]

5827. r_0778_1_rvs_complex_formation
   KLMA 20673 folding [nucleus] => r 0778 1 rvs complex [cytoplasm]

5828. r_0778_2_fwd_complex_formation
   KLMA 50012 folding [mitochondrion] => r 0778 2 fwd complex [cytoplasm]

5829. r_0778_2_rvs_complex_formation
   KLMA 50012 folding [mitochondrion] => r 0778 2 rvs complex [cytoplasm]

5830. r_0778_3_fwd_complex_formation
   KLMA 40404 folding [mitochondrion] => r 0778 3 fwd complex [cytoplasm]

5831. r_0778_3_rvs_complex_formation
   KLMA 40404 folding [mitochondrion] => r 0778 3 rvs complex [cytoplasm]

5832. r_0779_1_fwd_complex_formation
   KLMA 20673 folding [nucleus] => r 0779 1 fwd complex [cytoplasm]

5833. r_0779_1_rvs_complex_formation
   KLMA 20673 folding [nucleus] => r 0779 1 rvs complex [cytoplasm]

5834. r_0779_2_fwd_complex_formation
   KLMA 50012 folding [mitochondrion] => r 0779 2 fwd complex [cytoplasm]

5835. r_0779_2_rvs_complex_formation
   KLMA 50012 folding [mitochondrion] => r 0779 2 rvs complex [cytoplasm]

5836. r_0779_3_fwd_complex_formation
   KLMA 40404 folding [mitochondrion] => r 0779 3 fwd complex [cytoplasm]

5837. r_0779_3_rvs_complex_formation
   KLMA 40404 folding [mitochondrion] => r 0779 3 rvs complex [cytoplasm]

5838. r_0780_1_fwd_complex_formation
   KLMA 20673 folding [nucleus] => r 0780 1 fwd complex [cytoplasm]

5839. r_0780_1_rvs_complex_formation
   KLMA 20673 folding [nucleus] => r 0780 1 rvs complex [cytoplasm]

5840. r_0780_2_fwd_complex_formation
   KLMA 50012 folding [mitochondrion] => r 0780 2 fwd complex [cytoplasm]

5841. r_0780_2_rvs_complex_formation
   KLMA 50012 folding [mitochondrion] => r 0780 2 rvs complex [cytoplasm]

5842. r_0780_3_fwd_complex_formation
   KLMA 40404 folding [mitochondrion] => r 0780 3 fwd complex [cytoplasm]

5843. r_0780_3_rvs_complex_formation
   KLMA 40404 folding [mitochondrion] => r 0780 3 rvs complex [cytoplasm]

5844. r_0781_1_fwd_complex_formation
   KLMA 20673 folding [nucleus] => r 0781 1 fwd complex [cytoplasm]

5845. r_0781_1_rvs_complex_formation
   KLMA 20673 folding [nucleus] => r 0781 1 rvs complex [cytoplasm]

5846. r_0781_2_fwd_complex_formation
   KLMA 50012 folding [mitochondrion] => r 0781 2 fwd complex [cytoplasm]

5847. r_0781_2_rvs_complex_formation
   KLMA 50012 folding [mitochondrion] => r 0781 2 rvs complex [cytoplasm]

5848. r_0781_3_fwd_complex_formation
   KLMA 40404 folding [mitochondrion] => r 0781 3 fwd complex [cytoplasm]

5849. r_0781_3_rvs_complex_formation
   KLMA 40404 folding [mitochondrion] => r 0781 3 rvs complex [cytoplasm]

5850. r_0782_1_fwd_complex_formation
   KLMA 20673 folding [nucleus] => r 0782 1 fwd complex [cytoplasm]

5851. r_0782_1_rvs_complex_formation
   KLMA 20673 folding [nucleus] => r 0782 1 rvs complex [cytoplasm]

5852. r_0782_2_fwd_complex_formation
   KLMA 50012 folding [mitochondrion] => r 0782 2 fwd complex [cytoplasm]

5853. r_0782_2_rvs_complex_formation
   KLMA 50012 folding [mitochondrion] => r 0782 2 rvs complex [cytoplasm]

5854. r_0782_3_fwd_complex_formation
   KLMA 40404 folding [mitochondrion] => r 0782 3 fwd complex [cytoplasm]

5855. r_0782_3_rvs_complex_formation
   KLMA 40404 folding [mitochondrion] => r 0782 3 rvs complex [cytoplasm]

5856. r_0783_1_fwd_complex_formation
   KLMA 20673 folding [nucleus] => r 0783 1 fwd complex [cytoplasm]

5857. r_0783_1_rvs_complex_formation
   KLMA 20673 folding [nucleus] => r 0783 1 rvs complex [cytoplasm]

5858. r_0783_2_fwd_complex_formation
   KLMA 50012 folding [mitochondrion] => r 0783 2 fwd complex [cytoplasm]

5859. r_0783_2_rvs_complex_formation
   KLMA 50012 folding [mitochondrion] => r 0783 2 rvs complex [cytoplasm]

5860. r_0783_3_fwd_complex_formation
   KLMA 40404 folding [mitochondrion] => r 0783 3 fwd complex [cytoplasm]

5861. r_0783_3_rvs_complex_formation
   KLMA 40404 folding [mitochondrion] => r 0783 3 rvs complex [cytoplasm]

5862. r_0785_4_fwd_complex_formation
   KLMA 20158 folding [mitochondrion] => r 0785 4 fwd complex [cytoplasm]

5863. r_0785_4_rvs_complex_formation
   KLMA 20158 folding [mitochondrion] => r 0785 4 rvs complex [cytoplasm]

5864. r_0785_5_fwd_complex_formation
   KLMA 20005 folding [mitochondrion] => r 0785 5 fwd complex [cytoplasm]

5865. r_0785_5_rvs_complex_formation
   KLMA 20005 folding [mitochondrion] => r 0785 5 rvs complex [cytoplasm]

5866. r_0785_7_fwd_complex_formation
   KLMA 40624 folding [mitochondrion] => r 0785 7 fwd complex [cytoplasm]

5867. r_0785_7_rvs_complex_formation
   KLMA 40624 folding [mitochondrion] => r 0785 7 rvs complex [cytoplasm]

5868. r_0786_1_fwd_complex_formation
   KLMA 20673 folding [nucleus] => r 0786 1 fwd complex [cytoplasm]

5869. r_0786_1_rvs_complex_formation
   KLMA 20673 folding [nucleus] => r 0786 1 rvs complex [cytoplasm]

5870. r_0786_2_fwd_complex_formation
   KLMA 50012 folding [mitochondrion] => r 0786 2 fwd complex [cytoplasm]

5871. r_0786_2_rvs_complex_formation
   KLMA 50012 folding [mitochondrion] => r 0786 2 rvs complex [cytoplasm]

5872. r_0786_3_fwd_complex_formation
   KLMA 40404 folding [mitochondrion] => r 0786 3 fwd complex [cytoplasm]

5873. r_0786_3_rvs_complex_formation
   KLMA 40404 folding [mitochondrion] => r 0786 3 rvs complex [cytoplasm]

5874. r_0787_1_fwd_complex_formation
   KLMA 20673 folding [nucleus] => r 0787 1 fwd complex [cytoplasm]

5875. r_0787_1_rvs_complex_formation
   KLMA 20673 folding [nucleus] => r 0787 1 rvs complex [cytoplasm]

5876. r_0787_2_fwd_complex_formation
   KLMA 50012 folding [mitochondrion] => r 0787 2 fwd complex [cytoplasm]

5877. r_0787_2_rvs_complex_formation
   KLMA 50012 folding [mitochondrion] => r 0787 2 rvs complex [cytoplasm]

5878. r_0787_3_fwd_complex_formation
   KLMA 40404 folding [mitochondrion] => r 0787 3 fwd complex [cytoplasm]

5879. r_0787_3_rvs_complex_formation
   KLMA 40404 folding [mitochondrion] => r 0787 3 rvs complex [cytoplasm]

5880. r_0788_1_fwd_complex_formation
   KLMA 20673 folding [nucleus] => r 0788 1 fwd complex [cytoplasm]

5881. r_0788_1_rvs_complex_formation
   KLMA 20673 folding [nucleus] => r 0788 1 rvs complex [cytoplasm]

5882. r_0788_2_fwd_complex_formation
   KLMA 50012 folding [mitochondrion] => r 0788 2 fwd complex [cytoplasm]

5883. r_0788_2_rvs_complex_formation
   KLMA 50012 folding [mitochondrion] => r 0788 2 rvs complex [cytoplasm]

5884. r_0788_3_fwd_complex_formation
   KLMA 40404 folding [mitochondrion] => r 0788 3 fwd complex [cytoplasm]

5885. r_0788_3_rvs_complex_formation
   KLMA 40404 folding [mitochondrion] => r 0788 3 rvs complex [cytoplasm]

5886. r_0789_1_fwd_complex_formation
   KLMA 20673 folding [nucleus] => r 0789 1 fwd complex [cytoplasm]

5887. r_0789_1_rvs_complex_formation
   KLMA 20673 folding [nucleus] => r 0789 1 rvs complex [cytoplasm]

5888. r_0789_2_fwd_complex_formation
   KLMA 50012 folding [mitochondrion] => r 0789 2 fwd complex [cytoplasm]

5889. r_0789_2_rvs_complex_formation
   KLMA 50012 folding [mitochondrion] => r 0789 2 rvs complex [cytoplasm]

5890. r_0789_3_fwd_complex_formation
   KLMA 40404 folding [mitochondrion] => r 0789 3 fwd complex [cytoplasm]

5891. r_0789_3_rvs_complex_formation
   KLMA 40404 folding [mitochondrion] => r 0789 3 rvs complex [cytoplasm]

5892. r_0790_1_fwd_complex_formation
   KLMA 20673 folding [nucleus] => r 0790 1 fwd complex [cytoplasm]

5893. r_0790_1_rvs_complex_formation
   KLMA 20673 folding [nucleus] => r 0790 1 rvs complex [cytoplasm]

5894. r_0790_2_fwd_complex_formation
   KLMA 50012 folding [mitochondrion] => r 0790 2 fwd complex [cytoplasm]

5895. r_0790_2_rvs_complex_formation
   KLMA 50012 folding [mitochondrion] => r 0790 2 rvs complex [cytoplasm]

5896. r_0790_3_fwd_complex_formation
   KLMA 40404 folding [mitochondrion] => r 0790 3 fwd complex [cytoplasm]

5897. r_0790_3_rvs_complex_formation
   KLMA 40404 folding [mitochondrion] => r 0790 3 rvs complex [cytoplasm]

5898. r_0791_1_fwd_complex_formation
   KLMA 20673 folding [nucleus] => r 0791 1 fwd complex [cytoplasm]

5899. r_0791_1_rvs_complex_formation
   KLMA 20673 folding [nucleus] => r 0791 1 rvs complex [cytoplasm]

5900. r_0791_2_fwd_complex_formation
   KLMA 50012 folding [mitochondrion] => r 0791 2 fwd complex [cytoplasm]

5901. r_0791_2_rvs_complex_formation
   KLMA 50012 folding [mitochondrion] => r 0791 2 rvs complex [cytoplasm]

5902. r_0791_3_fwd_complex_formation
   KLMA 40404 folding [mitochondrion] => r 0791 3 fwd complex [cytoplasm]

5903. r_0791_3_rvs_complex_formation
   KLMA 40404 folding [mitochondrion] => r 0791 3 rvs complex [cytoplasm]

5904. r_0792_1_fwd_complex_formation
   KLMA 20673 folding [nucleus] => r 0792 1 fwd complex [cytoplasm]

5905. r_0792_1_rvs_complex_formation
   KLMA 20673 folding [nucleus] => r 0792 1 rvs complex [cytoplasm]

5906. r_0792_2_fwd_complex_formation
   KLMA 50012 folding [mitochondrion] => r 0792 2 fwd complex [cytoplasm]

5907. r_0792_2_rvs_complex_formation
   KLMA 50012 folding [mitochondrion] => r 0792 2 rvs complex [cytoplasm]

5908. r_0792_3_fwd_complex_formation
   KLMA 40404 folding [mitochondrion] => r 0792 3 fwd complex [cytoplasm]

5909. r_0792_3_rvs_complex_formation
   KLMA 40404 folding [mitochondrion] => r 0792 3 rvs complex [cytoplasm]

5910. r_0793_1_fwd_complex_formation
   KLMA 20673 folding [nucleus] => r 0793 1 fwd complex [cytoplasm]

5911. r_0793_1_rvs_complex_formation
   KLMA 20673 folding [nucleus] => r 0793 1 rvs complex [cytoplasm]

5912. r_0793_2_fwd_complex_formation
   KLMA 50012 folding [mitochondrion] => r 0793 2 fwd complex [cytoplasm]

5913. r_0793_2_rvs_complex_formation
   KLMA 50012 folding [mitochondrion] => r 0793 2 rvs complex [cytoplasm]

5914. r_0793_3_fwd_complex_formation
   KLMA 40404 folding [mitochondrion] => r 0793 3 fwd complex [cytoplasm]

5915. r_0793_3_rvs_complex_formation
   KLMA 40404 folding [mitochondrion] => r 0793 3 rvs complex [cytoplasm]

5916. r_0794_1_fwd_complex_formation
   KLMA 20673 folding [nucleus] => r 0794 1 fwd complex [cytoplasm]

5917. r_0794_1_rvs_complex_formation
   KLMA 20673 folding [nucleus] => r 0794 1 rvs complex [cytoplasm]

5918. r_0794_2_fwd_complex_formation
   KLMA 50012 folding [mitochondrion] => r 0794 2 fwd complex [cytoplasm]

5919. r_0794_2_rvs_complex_formation
   KLMA 50012 folding [mitochondrion] => r 0794 2 rvs complex [cytoplasm]

5920. r_0794_3_fwd_complex_formation
   KLMA 40404 folding [mitochondrion] => r 0794 3 fwd complex [cytoplasm]

5921. r_0794_3_rvs_complex_formation
   KLMA 40404 folding [mitochondrion] => r 0794 3 rvs complex [cytoplasm]

5922. r_0795_1_fwd_complex_formation
   KLMA 20673 folding [nucleus] => r 0795 1 fwd complex [cytoplasm]

5923. r_0795_1_rvs_complex_formation
   KLMA 20673 folding [nucleus] => r 0795 1 rvs complex [cytoplasm]

5924. r_0795_2_fwd_complex_formation
   KLMA 50012 folding [mitochondrion] => r 0795 2 fwd complex [cytoplasm]

5925. r_0795_2_rvs_complex_formation
   KLMA 50012 folding [mitochondrion] => r 0795 2 rvs complex [cytoplasm]

5926. r_0795_3_fwd_complex_formation
   KLMA 40404 folding [mitochondrion] => r 0795 3 fwd complex [cytoplasm]

5927. r_0795_3_rvs_complex_formation
   KLMA 40404 folding [mitochondrion] => r 0795 3 rvs complex [cytoplasm]

5928. r_0796_1_fwd_complex_formation
   KLMA 20673 folding [nucleus] => r 0796 1 fwd complex [cytoplasm]

5929. r_0796_1_rvs_complex_formation
   KLMA 20673 folding [nucleus] => r 0796 1 rvs complex [cytoplasm]

5930. r_0796_2_fwd_complex_formation
   KLMA 50012 folding [mitochondrion] => r 0796 2 fwd complex [cytoplasm]

5931. r_0796_2_rvs_complex_formation
   KLMA 50012 folding [mitochondrion] => r 0796 2 rvs complex [cytoplasm]

5932. r_0796_3_fwd_complex_formation
   KLMA 40404 folding [mitochondrion] => r 0796 3 fwd complex [cytoplasm]

5933. r_0796_3_rvs_complex_formation
   KLMA 40404 folding [mitochondrion] => r 0796 3 rvs complex [cytoplasm]

5934. r_0797_1_fwd_complex_formation
   KLMA 20673 folding [nucleus] => r 0797 1 fwd complex [cytoplasm]

5935. r_0797_1_rvs_complex_formation
   KLMA 20673 folding [nucleus] => r 0797 1 rvs complex [cytoplasm]

5936. r_0797_2_fwd_complex_formation
   KLMA 50012 folding [mitochondrion] => r 0797 2 fwd complex [cytoplasm]

5937. r_0797_2_rvs_complex_formation
   KLMA 50012 folding [mitochondrion] => r 0797 2 rvs complex [cytoplasm]

5938. r_0797_3_fwd_complex_formation
   KLMA 40404 folding [mitochondrion] => r 0797 3 fwd complex [cytoplasm]

5939. r_0797_3_rvs_complex_formation
   KLMA 40404 folding [mitochondrion] => r 0797 3 rvs complex [cytoplasm]

5940. r_0800_2_fwd_complex_formation
   KLMA 40083 folding [peroxisome] => r 0800 2 fwd complex [cytoplasm]

5941. r_0800_2_rvs_complex_formation
   KLMA 40083 folding [peroxisome] => r 0800 2 rvs complex [cytoplasm]

5942. r_0801_1_fwd_complex_formation
   KLMA 20673 folding [nucleus] => r 0801 1 fwd complex [cytoplasm]

5943. r_0801_1_rvs_complex_formation
   KLMA 20673 folding [nucleus] => r 0801 1 rvs complex [cytoplasm]

5944. r_0801_2_fwd_complex_formation
   KLMA 50012 folding [mitochondrion] => r 0801 2 fwd complex [cytoplasm]

5945. r_0801_2_rvs_complex_formation
   KLMA 50012 folding [mitochondrion] => r 0801 2 rvs complex [cytoplasm]

5946. r_0801_3_fwd_complex_formation
   KLMA 40404 folding [mitochondrion] => r 0801 3 fwd complex [cytoplasm]

5947. r_0801_3_rvs_complex_formation
   KLMA 40404 folding [mitochondrion] => r 0801 3 rvs complex [cytoplasm]

5948. r_0802_1_fwd_complex_formation
   KLMA 20673 folding [nucleus] => r 0802 1 fwd complex [cytoplasm]

5949. r_0802_1_rvs_complex_formation
   KLMA 20673 folding [nucleus] => r 0802 1 rvs complex [cytoplasm]

5950. r_0802_2_fwd_complex_formation
   KLMA 50012 folding [mitochondrion] => r 0802 2 fwd complex [cytoplasm]

5951. r_0802_2_rvs_complex_formation
   KLMA 50012 folding [mitochondrion] => r 0802 2 rvs complex [cytoplasm]

5952. r_0802_3_fwd_complex_formation
   KLMA 40404 folding [mitochondrion] => r 0802 3 fwd complex [cytoplasm]

5953. r_0802_3_rvs_complex_formation
   KLMA 40404 folding [mitochondrion] => r 0802 3 rvs complex [cytoplasm]

5954. r_0803_1_fwd_complex_formation
   KLMA 20673 folding [nucleus] => r 0803 1 fwd complex [cytoplasm]

5955. r_0803_1_rvs_complex_formation
   KLMA 20673 folding [nucleus] => r 0803 1 rvs complex [cytoplasm]

5956. r_0803_2_fwd_complex_formation
   KLMA 50012 folding [mitochondrion] => r 0803 2 fwd complex [cytoplasm]

5957. r_0803_2_rvs_complex_formation
   KLMA 50012 folding [mitochondrion] => r 0803 2 rvs complex [cytoplasm]

5958. r_0803_3_fwd_complex_formation
   KLMA 40404 folding [mitochondrion] => r 0803 3 fwd complex [cytoplasm]

5959. r_0803_3_rvs_complex_formation
   KLMA 40404 folding [mitochondrion] => r 0803 3 rvs complex [cytoplasm]

5960. r_0804_1_fwd_complex_formation
   KLMA 20673 folding [nucleus] => r 0804 1 fwd complex [cytoplasm]

5961. r_0804_1_rvs_complex_formation
   KLMA 20673 folding [nucleus] => r 0804 1 rvs complex [cytoplasm]

5962. r_0804_2_fwd_complex_formation
   KLMA 50012 folding [mitochondrion] => r 0804 2 fwd complex [cytoplasm]

5963. r_0804_2_rvs_complex_formation
   KLMA 50012 folding [mitochondrion] => r 0804 2 rvs complex [cytoplasm]

5964. r_0804_3_fwd_complex_formation
   KLMA 40404 folding [mitochondrion] => r 0804 3 fwd complex [cytoplasm]

5965. r_0804_3_rvs_complex_formation
   KLMA 40404 folding [mitochondrion] => r 0804 3 rvs complex [cytoplasm]

5966. r_0811_1_complex_formation
   KLMA 10692 folding [mitochondrion] => r 0811 1 complex [cytoplasm]

5967. r_0812_complex_formation
   KLMA_10298_folding [endoplasmic reticulum] => r 0812 complex [cytoplasm]

5968. r_0813_complex_formation
   KLMA_10298_folding [endoplasmic reticulum] => r 0813 complex [cytoplasm]

5969. r_0823_2_fwd_complex_formation
   KLMA 40083 folding [peroxisome] => r 0823 2 fwd complex [cytoplasm]

5970. r_0823_2_rvs_complex_formation
   KLMA 40083 folding [peroxisome] => r 0823 2 rvs complex [cytoplasm]

5971. r_0834_4_complex_formation
   KLMA 20158 folding [mitochondrion] => r 0834 4 complex [cytoplasm]

5972. r_0835_4_complex_formation
   KLMA 20158 folding [mitochondrion] => r 0835 4 complex [cytoplasm]

5973. r_0838_1_complex_formation
   KLMA 20673 folding [nucleus] => r 0838 1 complex [cytoplasm]

5974. r_0838_2_complex_formation
   KLMA 50012 folding [mitochondrion] => r 0838 2 complex [cytoplasm]

5975. r_0838_3_complex_formation
   KLMA 40404 folding [mitochondrion] => r 0838 3 complex [cytoplasm]

5976. r_0842_fwd_complex_formation
   KLMA 70426 folding [peroxisome] => r 0842 fwd complex [cytoplasm]

5977. r_0842_rvs_complex_formation
   KLMA 70426 folding [peroxisome] => r 0842 rvs complex [cytoplasm]

5978. r_0843_fwd_complex_formation
   KLMA 40110 folding [mitochondrion] => r 0843 fwd complex [cytoplasm]

5979. r_0843_rvs_complex_formation
   KLMA 40110 folding [mitochondrion] => r 0843 rvs complex [cytoplasm]

5980. r_0847_complex_formation
   KLMA_60263_folding [endoplasmic reticulum] => r 0847 complex [cytoplasm]

5981. r_0850_2_complex_formation
   KLMA 30196 folding [mitochondrion] => r 0850 2 complex [cytoplasm]

5982. r_0851_complex_formation
   KLMA 30325 folding [peroxisome] => r 0851 complex [cytoplasm]

5983. r_0855_1_complex_formation
   KLMA 10437 folding [peroxisome] => r 0855 1 complex [cytoplasm]

5984. r_0855_2_complex_formation
   KLMA 20774 folding [peroxisome] => r 0855 2 complex [cytoplasm]

5985. r_0855_3_complex_formation
   KLMA 30640 folding [peroxisome] => r 0855 3 complex [cytoplasm]

5986. r_0856_1_complex_formation
   KLMA 10437 folding [peroxisome] => r 0856 1 complex [cytoplasm]

5987. r_0856_2_complex_formation
   KLMA 20774 folding [peroxisome] => r 0856 2 complex [cytoplasm]

5988. r_0856_3_complex_formation
   KLMA 30640 folding [peroxisome] => r 0856 3 complex [cytoplasm]

5989. r_0861_1_complex_formation
   KLMA 40470 folding [mitochondrion] => r 0861 1 complex [cytoplasm]

5990. r_0862_1_complex_formation
   KLMA 40470 folding [mitochondrion] => r 0862 1 complex [cytoplasm]

5991. r_0863_complex_formation
   KLMA_10231_folding [endoplasmic reticulum] => r 0863 complex [cytoplasm]

5992. r_0868_complex_formation
   KLMA_70223_folding [endoplasmic reticulum] => r 0868 complex [cytoplasm]

5993. r_0869_complex_formation
   KLMA_70223_folding [endoplasmic reticulum] => r 0869 complex [cytoplasm]

5994. r_0870_complex_formation
   KLMA_40471_folding [endoplasmic reticulum] => r 0870 complex [cytoplasm]

5995. r_0871_complex_formation
   KLMA_60419_folding [endoplasmic reticulum] => r 0871 complex [cytoplasm]

5996. r_0872_complex_formation
   KLMA_60419_folding [endoplasmic reticulum] => r 0872 complex [cytoplasm]

5997. r_0875_fwd_complex_formation
   KLMA_80292_folding [endoplasmic reticulum] => r 0875 fwd complex [cytoplasm]

5998. r_0875_rvs_complex_formation
   KLMA_80292_folding [endoplasmic reticulum] => r 0875 rvs complex [cytoplasm]

5999. r_0880_fwd_complex_formation
   KLMA_20272_folding [endoplasmic reticulum] => r 0880 fwd complex [cytoplasm]

6000. r_0880_rvs_complex_formation
   KLMA_20272_folding [endoplasmic reticulum] => r 0880 rvs complex [cytoplasm]

6001. r_0881_fwd_complex_formation
   KLMA_20272_folding [endoplasmic reticulum] => r 0881 fwd complex [cytoplasm]

6002. r_0881_rvs_complex_formation
   KLMA_20272_folding [endoplasmic reticulum] => r 0881 rvs complex [cytoplasm]

6003. r_0882_fwd_complex_formation
   KLMA_40509_folding [endoplasmic reticulum] => r 0882 fwd complex [cytoplasm]

6004. r_0882_rvs_complex_formation
   KLMA_40509_folding [endoplasmic reticulum] => r 0882 rvs complex [cytoplasm]

6005. r_0898_1_fwd_complex_formation
   KLMA 30031 folding[Golgi] [Golgi] => r 0898 1 fwd complex [cytoplasm]

6006. r_0898_1_rvs_complex_formation
   KLMA 30031 folding[Golgi] [Golgi] => r 0898 1 rvs complex [cytoplasm]

6007. r_0898_2_fwd_complex_formation
   KLMA 40267 folding[Golgi] [Golgi] => r 0898 2 fwd complex [cytoplasm]

6008. r_0898_2_rvs_complex_formation
   KLMA 40267 folding[Golgi] [Golgi] => r 0898 2 rvs complex [cytoplasm]

6009. r_0899_fwd_complex_formation
   KLMA_40509_folding [endoplasmic reticulum] => r 0899 fwd complex [cytoplasm]

6010. r_0899_rvs_complex_formation
   KLMA_40509_folding [endoplasmic reticulum] => r 0899 rvs complex [cytoplasm]

6011. r_0900_1_fwd_complex_formation
   KLMA_80063_folding [endoplasmic reticulum] => r 0900 1 fwd complex [cytoplasm]

6012. r_0900_1_rvs_complex_formation
   KLMA_80063_folding [endoplasmic reticulum] => r 0900 1 rvs complex [cytoplasm]

6013. r_0900_2_fwd_complex_formation
   KLMA_80064_folding [endoplasmic reticulum] => r 0900 2 fwd complex [cytoplasm]

6014. r_0900_2_rvs_complex_formation
   KLMA_80064_folding [endoplasmic reticulum] => r 0900 2 rvs complex [cytoplasm]

6015. r_0901_1_fwd_complex_formation
   KLMA_80063_folding [endoplasmic reticulum] => r 0901 1 fwd complex [cytoplasm]

6016. r_0901_1_rvs_complex_formation
   KLMA_80063_folding [endoplasmic reticulum] => r 0901 1 rvs complex [cytoplasm]

6017. r_0901_2_fwd_complex_formation
   KLMA_80064_folding [endoplasmic reticulum] => r 0901 2 fwd complex [cytoplasm]

6018. r_0901_2_rvs_complex_formation
   KLMA_80064_folding [endoplasmic reticulum] => r 0901 2 rvs complex [cytoplasm]

6019. r_0902_1_fwd_complex_formation
   KLMA 70427 folding[Golgi] [Golgi] => r 0902 1 fwd complex [cytoplasm]

6020. r_0902_1_rvs_complex_formation
   KLMA 70427 folding[Golgi] [Golgi] => r 0902 1 rvs complex [cytoplasm]

6021. r_0902_2_fwd_complex_formation
   KLMA 80225 folding[Golgi] [Golgi] => r 0902 2 fwd complex [cytoplasm]

6022. r_0902_2_rvs_complex_formation
   KLMA 80225 folding[Golgi] [Golgi] => r 0902 2 rvs complex [cytoplasm]

6023. r_0902_3_fwd_complex_formation
   KLMA 30349 folding[Golgi] [Golgi] => r 0902 3 fwd complex [cytoplasm]

6024. r_0902_3_rvs_complex_formation
   KLMA 30349 folding[Golgi] [Golgi] => r 0902 3 rvs complex [cytoplasm]

6025. r_0903_1_fwd_complex_formation
   KLMA 70427 folding[Golgi] [Golgi] => r 0903 1 fwd complex [cytoplasm]

6026. r_0903_1_rvs_complex_formation
   KLMA 70427 folding[Golgi] [Golgi] => r 0903 1 rvs complex [cytoplasm]

6027. r_0903_2_fwd_complex_formation
   KLMA 80225 folding[Golgi] [Golgi] => r 0903 2 fwd complex [cytoplasm]

6028. r_0903_2_rvs_complex_formation
   KLMA 80225 folding[Golgi] [Golgi] => r 0903 2 rvs complex [cytoplasm]

6029. r_0903_3_fwd_complex_formation
   KLMA 30349 folding[Golgi] [Golgi] => r 0903 3 fwd complex [cytoplasm]

6030. r_0903_3_rvs_complex_formation
   KLMA 30349 folding[Golgi] [Golgi] => r 0903 3 rvs complex [cytoplasm]

6031. r_0904_fwd_complex_formation
   KLMA_80062_folding [endoplasmic reticulum] => r 0904 fwd complex [cytoplasm]

6032. r_0904_rvs_complex_formation
   KLMA_80062_folding [endoplasmic reticulum] => r 0904 rvs complex [cytoplasm]

6033. r_0905_fwd_complex_formation
   KLMA_80062_folding [endoplasmic reticulum] => r 0905 fwd complex [cytoplasm]

6034. r_0905_rvs_complex_formation
   KLMA_80062_folding [endoplasmic reticulum] => r 0905 rvs complex [cytoplasm]

6035. r_0906_1_fwd_complex_formation
   KLMA 10739 folding[Golgi] [Golgi] => r 0906 1 fwd complex [cytoplasm]

6036. r_0906_1_rvs_complex_formation
   KLMA 10739 folding[Golgi] [Golgi] => r 0906 1 rvs complex [cytoplasm]

6037. r_0906_2_fwd_complex_formation
   KLMA 10350 folding[Golgi] [Golgi] => r 0906 2 fwd complex [cytoplasm]

6038. r_0906_2_rvs_complex_formation
   KLMA 10350 folding[Golgi] [Golgi] => r 0906 2 rvs complex [cytoplasm]

6039. r_0907_1_fwd_complex_formation
   KLMA 10739 folding[Golgi] [Golgi] => r 0907 1 fwd complex [cytoplasm]

6040. r_0907_1_rvs_complex_formation
   KLMA 10739 folding[Golgi] [Golgi] => r 0907 1 rvs complex [cytoplasm]

6041. r_0907_2_fwd_complex_formation
   KLMA 10350 folding[Golgi] [Golgi] => r 0907 2 fwd complex [cytoplasm]

6042. r_0907_2_rvs_complex_formation
   KLMA 10350 folding[Golgi] [Golgi] => r 0907 2 rvs complex [cytoplasm]

6043. r_0908_5_fwd_complex_formation
   KLMA_30539_folding [endoplasmic reticulum] => r 0908 5 fwd complex [cytoplasm]

6044. r_0908_5_rvs_complex_formation
   KLMA_30539_folding [endoplasmic reticulum] => r 0908 5 rvs complex [cytoplasm]

6045. r_0909_fwd_complex_formation
   KLMA_60067_folding [endoplasmic reticulum] => r 0909 fwd complex [cytoplasm]

6046. r_0909_rvs_complex_formation
   KLMA_60067_folding [endoplasmic reticulum] => r 0909 rvs complex [cytoplasm]

6047. r_0912_complex_formation
   KLMA_80045_folding [endoplasmic reticulum] => r 0912 complex [cytoplasm]

6048. r_0924_2_fwd_complex_formation
   KLMA_30461_folding [endoplasmic reticulum] => r 0924 2 fwd complex [cytoplasm]

6049. r_0924_2_rvs_complex_formation
   KLMA_30461_folding [endoplasmic reticulum] => r 0924 2 rvs complex [cytoplasm]

6050. r_0931_2_fwd_complex_formation
   KLMA 20484 folding [mitochondrion] => r 0931 2 fwd complex [cytoplasm]

6051. r_0931_2_rvs_complex_formation
   KLMA 20484 folding [mitochondrion] => r 0931 2 rvs complex [cytoplasm]

6052. r_0953_2_complex_formation
   KLMA 10640 folding [peroxisome] => r 0953 2 complex [cytoplasm]

6053. r_0963_2_complex_formation
   KLMA 30679 folding [mitochondrion] => r 0963 2 complex [cytoplasm]

6054. r_0965_2_complex_formation
   KLMA 10640 folding [peroxisome] => r 0965 2 complex [cytoplasm]

6055. r_0967_2_complex_formation
   KLMA 30679 folding [mitochondrion] => r 0967 2 complex [cytoplasm]

6056. r_0970_1_complex_formation
   KLMA 30105 folding [mitochondrion] => r 0970 1 complex [cytoplasm]

6057. r_0970_2_complex_formation
   KLMA 30148 folding [mitochondrion] => r 0970 2 complex [cytoplasm]

6058. r_0971_complex_formation
   KLMA_50578_folding [endoplasmic reticulum] => r 0971 complex [cytoplasm]

6059. r_0972_complex_formation
   KLMA 10804 folding [mitochondrion] => r 0972 complex [cytoplasm]

6060. r_0985_fwd_complex_formation
   KLMA 50095 folding [mitochondrion] => r 0985 fwd complex [cytoplasm]

6061. r_0985_rvs_complex_formation
   KLMA 50095 folding [mitochondrion] => r 0985 rvs complex [cytoplasm]

6062. r_0986_fwd_complex_formation
   KLMA 50581 folding [mitochondrion] => r 0986 fwd complex [cytoplasm]

6063. r_0986_rvs_complex_formation
   KLMA 50581 folding [mitochondrion] => r 0986 rvs complex [cytoplasm]

6064. r_0987_fwd_complex_formation
   KLMA 50581 folding [mitochondrion] => r 0987 fwd complex [cytoplasm]

6065. r_0987_rvs_complex_formation
   KLMA 50581 folding [mitochondrion] => r 0987 rvs complex [cytoplasm]

6066. r_0996_complex_formation
   KLMA_70377_folding [endoplasmic reticulum] => r 0996 complex [cytoplasm]

6067. r_1002_complex_formation
   KLMA 20043 folding [mitochondrion] => r 1002 complex [cytoplasm]

6068. r_1003_complex_formation
   KLMA 20043 folding [mitochondrion] => r 1003 complex [cytoplasm]

6069. r_1008_2_complex_formation
   KLMA 70359 folding [mitochondrion] => r 1008 2 complex [cytoplasm]

6070. r_1009_2_complex_formation
   KLMA 70359 folding [mitochondrion] => r 1009 2 complex [cytoplasm]

6071. r_1011_2_fwd_complex_formation
   KLMA 70359 folding [mitochondrion] => r 1011 2 fwd complex [cytoplasm]

6072. r_1011_2_rvs_complex_formation
   KLMA 70359 folding [mitochondrion] => r 1011 2 rvs complex [cytoplasm]

6073. r_1012_2_fwd_complex_formation
   KLMA 70359 folding [mitochondrion] => r 1012 2 fwd complex [cytoplasm]

6074. r_1012_2_rvs_complex_formation
   KLMA 70359 folding [mitochondrion] => r 1012 2 rvs complex [cytoplasm]

6075. r_1013_2_fwd_complex_formation
   KLMA 70359 folding [mitochondrion] => r 1013 2 fwd complex [cytoplasm]

6076. r_1013_2_rvs_complex_formation
   KLMA 70359 folding [mitochondrion] => r 1013 2 rvs complex [cytoplasm]

6077. r_1014_2_fwd_complex_formation
   KLMA 70359 folding [mitochondrion] => r 1014 2 fwd complex [cytoplasm]

6078. r_1014_2_rvs_complex_formation
   KLMA 70359 folding [mitochondrion] => r 1014 2 rvs complex [cytoplasm]

6079. r_1017_complex_formation
   KLMA 50231 folding [mitochondrion] => r 1017 complex [cytoplasm]

6080. r_1021_4_fwd_complex_formation
   KLMA 20158 folding [mitochondrion] => r 1021 4 fwd complex [cytoplasm]

6081. r_1021_4_rvs_complex_formation
   KLMA 20158 folding [mitochondrion] => r 1021 4 rvs complex [cytoplasm]

6082. r_1021_5_fwd_complex_formation
   KLMA 20005 folding [mitochondrion] => r 1021 5 fwd complex [cytoplasm]

6083. r_1021_5_rvs_complex_formation
   KLMA 20005 folding [mitochondrion] => r 1021 5 rvs complex [cytoplasm]

6084. r_1021_7_fwd_complex_formation
   KLMA 40624 folding [mitochondrion] => r 1021 7 fwd complex [cytoplasm]

6085. r_1021_7_rvs_complex_formation
   KLMA 40624 folding [mitochondrion] => r 1021 7 rvs complex [cytoplasm]

6086. r_1028_complex_formation
   KLMA_40178_folding [mitochondrial membrane] => r 1028 complex [cytoplasm]

6087. r_1037_2_complex_formation
   KLMA 20351 folding [mitochondrion] => r 1037 2 complex [cytoplasm]

6088. r_1038_1_fwd_complex_formation
   KLMA 10429 folding [mitochondrion] => r 1038 1 fwd complex [cytoplasm]

6089. r_1038_1_rvs_complex_formation
   KLMA 10429 folding [mitochondrion] => r 1038 1 rvs complex [cytoplasm]

6090. r_1038_2_fwd_complex_formation
   KLMA 10695 folding [mitochondrion] => r 1038 2 fwd complex [cytoplasm]

6091. r_1038_2_rvs_complex_formation
   KLMA 10695 folding [mitochondrion] => r 1038 2 rvs complex [cytoplasm]

6092. r_1038_3_fwd_complex_formation
   KLMA 10279 folding [mitochondrion] => r 1038 3 fwd complex [cytoplasm]

6093. r_1038_3_rvs_complex_formation
   KLMA 10279 folding [mitochondrion] => r 1038 3 rvs complex [cytoplasm]

6094. r_1039_1_fwd_complex_formation
   KLMA 10429 folding [mitochondrion] => r 1039 1 fwd complex [cytoplasm]

6095. r_1039_1_rvs_complex_formation
   KLMA 10429 folding [mitochondrion] => r 1039 1 rvs complex [cytoplasm]

6096. r_1039_2_fwd_complex_formation
   KLMA 10695 folding [mitochondrion] => r 1039 2 fwd complex [cytoplasm]

6097. r_1039_2_rvs_complex_formation
   KLMA 10695 folding [mitochondrion] => r 1039 2 rvs complex [cytoplasm]

6098. r_1039_3_fwd_complex_formation
   KLMA 10279 folding [mitochondrion] => r 1039 3 fwd complex [cytoplasm]

6099. r_1039_3_rvs_complex_formation
   KLMA 10279 folding [mitochondrion] => r 1039 3 rvs complex [cytoplasm]

6100. r_1040_2_fwd_complex_formation
   KLMA 40083 folding [peroxisome] => r 1040 2 fwd complex [cytoplasm]

6101. r_1040_2_rvs_complex_formation
   KLMA 40083 folding [peroxisome] => r 1040 2 rvs complex [cytoplasm]

6102. r_1041_complex_formation
   KLMA_10125_folding [mitochondrial membrane] => r 1041 complex [cytoplasm]

6103. r_1042_complex_formation
   KLMA_20608_folding [mitochondrial membrane] => r 1042 complex [cytoplasm]

6104. r_1043_complex_formation
   KLMA_20244_folding [mitochondrial membrane] => r 1043 complex [cytoplasm]

6105. r_1044_complex_formation
   KLMA_20244_folding [mitochondrial membrane] => r 1044 complex [cytoplasm]

6106. r_1045_complex_formation
   KLMA_20244_folding [mitochondrial membrane] => r 1045 complex [cytoplasm]

6107. r_1046_fwd_complex_formation
   KLMA_10163_folding [mitochondrial membrane] => r 1046 fwd complex [cytoplasm]

6108. r_1046_rvs_complex_formation
   KLMA_10163_folding [mitochondrial membrane] => r 1046 rvs complex [cytoplasm]

6109. r_1047_complex_formation
   KLMA_10163_folding [mitochondrial membrane] => r 1047 complex [cytoplasm]

6110. r_1048_complex_formation
   KLMA_10125_folding [mitochondrial membrane] => r 1048 complex [cytoplasm]

6111. r_1049_complex_formation
   KLMA_10581_folding [mitochondrial membrane] => r 1049 complex [cytoplasm]

6112. r_1050_complex_formation
   KLMA_20608_folding [mitochondrial membrane] => r 1050 complex [cytoplasm]

6113. r_1051_complex_formation
   KLMA_10163_folding [mitochondrial membrane] => r 1051 complex [cytoplasm]

6114. r_1052_complex_formation
   KLMA 60114 folding [nucleus] => r 1052 complex [cytoplasm]

6115. r_1053_complex_formation
   KLMA 60114 folding [nucleus] => r 1053 complex [cytoplasm]

6116. r_1062_fwd_complex_formation
   KLMA_60506_folding [endoplasmic reticulum] => r 1062 fwd complex [cytoplasm]

6117. r_1062_rvs_complex_formation
   KLMA_60506_folding [endoplasmic reticulum] => r 1062 rvs complex [cytoplasm]

6118. r_1065_fwd_complex_formation
   KLMA 70426 folding [peroxisome] => r 1065 fwd complex [cytoplasm]

6119. r_1065_rvs_complex_formation
   KLMA 70426 folding [peroxisome] => r 1065 rvs complex [cytoplasm]

6120. r_1066_fwd_complex_formation
   KLMA 70426 folding [peroxisome] => r 1066 fwd complex [cytoplasm]

6121. r_1066_rvs_complex_formation
   KLMA 70426 folding [peroxisome] => r 1066 rvs complex [cytoplasm]

6122. r_1067_fwd_complex_formation
   KLMA 70426 folding [peroxisome] => r 1067 fwd complex [cytoplasm]

6123. r_1067_rvs_complex_formation
   KLMA 70426 folding [peroxisome] => r 1067 rvs complex [cytoplasm]

6124. r_1068_1_fwd_complex_formation
   KLMA 70426 folding [peroxisome] => r 1068 1 fwd complex [cytoplasm]

6125. r_1068_1_rvs_complex_formation
   KLMA 70426 folding [peroxisome] => r 1068 1 rvs complex [cytoplasm]

6126. r_1073_2_complex_formation
   KLMA_70377_folding [endoplasmic reticulum] => r 1073 2 complex [cytoplasm]

6127. r_1074_2_complex_formation
   KLMA_70377_folding [endoplasmic reticulum] => r 1074 2 complex [cytoplasm]

6128. r_1076_fwd_complex_formation
   KLMA_10298_folding [endoplasmic reticulum] => r 1076 fwd complex [cytoplasm]

6129. r_1076_rvs_complex_formation
   KLMA_10298_folding [endoplasmic reticulum] => r 1076 rvs complex [cytoplasm]

6130. r_1081_1_fwd_complex_formation
   KLMA 70426 folding [peroxisome] => r 1081 1 fwd complex [cytoplasm]

6131. r_1081_1_rvs_complex_formation
   KLMA 70426 folding [peroxisome] => r 1081 1 rvs complex [cytoplasm]

6132. r_1083_1_fwd_complex_formation
   KLMA 20673 folding [nucleus] => r 1083 1 fwd complex [cytoplasm]

6133. r_1083_1_rvs_complex_formation
   KLMA 20673 folding [nucleus] => r 1083 1 rvs complex [cytoplasm]

6134. r_1083_2_fwd_complex_formation
   KLMA 50012 folding [mitochondrion] => r 1083 2 fwd complex [cytoplasm]

6135. r_1083_2_rvs_complex_formation
   KLMA 50012 folding [mitochondrion] => r 1083 2 rvs complex [cytoplasm]

6136. r_1083_3_fwd_complex_formation
   KLMA 40404 folding [mitochondrion] => r 1083 3 fwd complex [cytoplasm]

6137. r_1083_3_rvs_complex_formation
   KLMA 40404 folding [mitochondrion] => r 1083 3 rvs complex [cytoplasm]

6138. r_1084_4_fwd_complex_formation
   KLMA 20158 folding [mitochondrion] => r 1084 4 fwd complex [cytoplasm]

6139. r_1084_4_rvs_complex_formation
   KLMA 20158 folding [mitochondrion] => r 1084 4 rvs complex [cytoplasm]

6140. r_1085_1_fwd_complex_formation
   KLMA 70426 folding [peroxisome] => r 1085 1 fwd complex [cytoplasm]

6141. r_1085_1_rvs_complex_formation
   KLMA 70426 folding [peroxisome] => r 1085 1 rvs complex [cytoplasm]